One subsystem of AGORA2 Streptococcus pneumoniae EU NP01, a genome-scale metabolic model of Streptococcus pneumoniae EU NP01, version 2.01: 14 reactions and 20 genes.

1. N-Acetylneuraminate lyase, EC 4.1.3.3
   N-acetylneuraminate → N-acetyl-D-mannosamine + Pyruvate  (cytosol)
   Genes: SPAR136_RS09920 or SPAR136_RS11685
   Rhea 23299; KEGG R01811; MetaNetX MNXR95296

2. N-Acetyl-D-Mannosamine Kinase, EC 2.7.1.60
   N-acetyl-D-mannosamine + ATP → N-acetyl-D-mannosamine 6-phosphate(2-) + ADP + proton  (cytosol)
   Genes: SPAR136_RS09895 or SPAR136_RS11680 or SPAR136_RS14415
   Rhea 25256; KEGG R02705; MetaNetX MNXR95805

3. N-acetylmannosamine 6-phosphate epimerase, EC 5.1.3.9
   N-acetyl-D-mannosamine 6-phosphate(2-) ⇌ N-acetyl-D-glucosamine 6-phosphate(2-)  (cytosol)
   Genes: SPAR136_RS11720 or SPAR136_RS09925
   MetaNetX MNXR81674

4. N-Acetylglucosamine-6-Phosphate Deacetylase, EC 3.5.1.25
   N-acetyl-D-glucosamine 6-phosphate(2-) + Water → Acetate + D-Glucosamine 6-phosphate  (cytosol)
   Genes: SPAR136_RS13875
   Rhea 22939; KEGG R02059; MetaNetX MNXR95528

5. Glucosamine-6-Phosphate Deaminase, EC 3.5.99.6
   D-Glucosamine 6-phosphate + Water → D-Fructose 6-phosphate + Ammonium  (cytosol)
   Genes: SPAR136_RS10230
   Rhea 12175; KEGG R00765; MetaNetX MNXR99905

6. Glutamine-Fructose-6-Phosphate Transaminase, EC 2.6.1.16
   D-Fructose 6-phosphate + L-glutamine → D-Glucosamine 6-phosphate + L-glutamate  (cytosol)
   Genes: 760877.3.258.peg
   MetaNetX MNXR100107

7. UDP-N-acetyl-D-glucosamine 2-epimerase (Hydrolysis), EC 3.2.1.183, 5.1.3.14, 5.1.3.7
   Water + UDP-N-acetyl-alpha-D-glucosamine(2-) ⇌ N-acetyl-D-mannosamine + proton + UDP  (cytosol)
   Genes: SPAR136_RS05355
   KEGG R00414; MetaNetX MNXR105025

8. Hexosaminidase, EC 3.2.1.52
   N,N-diacetylchitobiose + Water ⇌ 2 N-acetyl-D-glucosamine  (cytosol)
   Genes: SPAR136_RS03950
   MetaNetX MNXR5635

9. CMP Sialic Acid Synthase, EC 2.7.7.43
   N-acetylneuraminate + CTP → CMP-N-acetyl-beta-neuraminate(2-) + Diphosphate  (cytosol)
   Genes: SPAR136_RS10405
   MetaNetX MNXR68555

10. UDP-N-Acetylglucosamine Diphosphorylase, EC 2.7.7.23
   N-Acetyl-D-glucosamine 1-phosphate + proton + UTP → Diphosphate + UDP-N-acetyl-alpha-D-glucosamine(2-)  (cytosol)
   Genes: 760877.3.986_5_4.peg
   MetaNetX MNXR105033

11. UDP-N-acetylglucosamine 2-epimerase, EC 5.1.3.14
   UDP-N-acetyl-alpha-D-glucosamine(2-) ⇌ UDP-N-acetyl-D-mannosamine  (cytosol)
   Genes: SPAR136_RS05355
   MetaNetX MNXR55976

12. beta-1,4-N-acetylmannosaminyltransferase, EC 2.4.1.187
   UDP-N-acetyl-D-mannosamine + Undecaprenyl diphospho N-acetyl-glucosamine ⇌ N-Acetyl-beta-D-mannosaminyl-1,4-N-acetyl-D- glucosaminyldiphosphoundecaprenol + proton + UDP  (cytosol)
   Genes: SPAR136_RS05330
   MetaNetX MNXR71097

13. UDP-N-Acetylglucosamine 4-Epimerase, EC 5.1.3.7
   UDP-N-acetyl-alpha-D-glucosamine(2-) ⇌ UDP-N-acetyl-D-galactosamine(2-)  (cytosol)
   Genes: SPAR136_RS11390 or SPAR136_RS12465 or SPAR136_RS12640
   MetaNetX MNXR55978

14. UDP-N-acetylglucosamine 1-carboxyvinyltransferase (EC 2.5.1.7)
   Phosphoenolpyruvate + UDP-N-acetyl-alpha-D-glucosamine(2-) ⇌ hydrogenphosphate + UDP-N-acetyl-3-O-(1-carboxyvinyl)-D-glucosamine  (cytosol)
   Genes: SPAR136_RS08770 or SPAR136_RS13210
   MetaNetX MNXR55980

Subsystem: Aminosugar metabolism